Glycolysis / Gluconeogenesis in Burkholderia gladioli
Subsystem of Burkholderia.gladioli_14_model (LanCong07/maize), a genome-scale metabolic model of Burkholderia gladioli. It holds 6 reactions and 1 gene.
The model file names no subsystems; reactions are grouped by the subsystem or pathway that their identifiers have in BiGG, VMH, KEGG or MetaCyc, so a group may be only a fragment of its pathway.

1. Hexokinase (D-glucose:ATP) (HEX1), EC 2.7.1.1, 2.7.1.2
   ATP + D-Glucose -> ADP + D-Glucose 6-phosphate + H+  (cytosol)

2. Glucose-6-phosphate isomerase (PGI), EC 5.3.1.9
   D-Glucose 6-phosphate <-> D-Fructose 6-phosphate  (cytosol)

3. Pyruvate dehydrogenase (PDH), EC 1.2.1.51, 1.2.4.1, 1.8.1.4, 2.3.1.12
   Coenzyme A + Nicotinamide adenine dinucleotide + Pyruvate -> Acetyl-CoA + CO2 + Nicotinamide adenine dinucleotide - reduced  (cytosol)
   Genes: bin3_fa_8

4. Phosphoglycerate kinase (PGK), EC 2.7.2.3
   3-Phospho-D-glycerate + ATP <-> 3-Phospho-D-glyceroyl phosphate + ADP  (cytosol)

5. Glyceraldehyde-3-phosphate dehydrogenase (NAD(P)+) (phosphorylating) (GAPDi_nadp), EC 1.2.1.13, 1.2.1.59
   3-Phospho-D-glyceroyl phosphate + H+ + Nicotinamide adenine dinucleotide phosphate - reduced -> Glyceraldehyde 3-phosphate + Nicotinamide adenine dinucleotide phosphate + Phosphate  (cytosol)

6. Triose-phosphate isomerase (TPI), EC 5.3.1.1
   Dihydroxyacetone phosphate <-> Glyceraldehyde 3-phosphate  (cytosol)